Path2Models BMID000000142287: Pyrimidine metabolism
Organism: Xanthomonas citri subsp. citri Aw12879
45 reactions and 39 genes.
The model assigns no subsystems; reactions are grouped by the KEGG pathway of their KEGG reaction, so a group may be only a fragment of its pathway. Arrows are two-way because the pipeline did not curate directions.

- UDP + ADP <-> ATP + UMP(2-) in the intracellular. ATP:UMP phosphotransferase (EC 2.7.4.14, 2.7.4.22, 2.7.4.25, 2.7.4.4), encoded by XCAW_02925 or XCAW_01964. KEGG R00158.
- uracil + 5-phosphoribosyl diphosphate <-> diphosphate(3-) + UMP(2-) in the intracellular. UMP:diphosphate phospho-alpha-D-ribosyltransferase (EC 2.4.2.9), encoded by XCAW_02198. KEGG R00966.
- orotate + 5-phosphoribosyl diphosphate <-> diphosphate(3-) + orotidine 5'-phosphate(3-) in the intracellular. Orotidine-5'-phosphate:diphosphate phospho-alpha-D-ribosyl-transferase (EC 2.4.2.10), encoded by XCAW_00376. KEGG R01870.
- H(+) + orotidine 5'-phosphate(3-) <-> CO(2) + UMP(2-) in the intracellular. orotidine-5'-phosphate carboxy-lyase (UMP-forming) (EC 4.1.1.23), encoded by XCAW_00398. KEGG R00965.
- H2O + UMP(2-) <-> uridine + phosphate in the intracellular. Uridine 5'-monophosphate phosphohydrolase (EC 3.1.3.1, 3.1.3.2, 3.1.3.25, 3.1.3.31, 3.1.3.5, 3.1.4.16), encoded by XCAW_02345 or XCAW_02729. KEGG R00963.
- H2O + UDP-D-glucose(2-) <-> 2 H(+) + UMP(2-) + alpha-D-glucose 1-phosphate(2-) in the intracellular. UDP-glucose glucophosphohydrolase (EC 3.6.1.45, 3.6.1.8, 3.6.1.9), encoded by XCAW_03351. KEGG R00287.
- H(+) + diphosphate(3-) + UMP(2-) <-> UTP (3-) + H2O in the intracellular. Uridine triphosphate pyrophosphohydrolase (EC 3.1.3.31, 3.1.4.1, 3.6.1.19, 3.6.1.23, 3.6.1.8, 3.6.1.9), encoded by XCAW_03351 or XCAW_04092. KEGG R00662.
- diphosphate(3-) + A 3'-phosphopolynucleotide <-> UTP (3-) + A 3'-phosphopolynucleotide in the intracellular. UTP:RNA uridylyltransferase (EC 2.7.7.48, 2.7.7.52, 2.7.7.6), encoded by XCAW_03586 or XCAW_03616 or XCAW_03617 or XCAW_04087. KEGG R00443.
- UDP + A 3'-phosphopolynucleotide <-> A 3'-phosphopolynucleotide + phosphate in the intracellular. polyribonucleotide:phosphate uridylyltransferase (EC 2.7.7.8), encoded by XCAW_01494. KEGG R00438.
- A 3'-phosphopolynucleotide + CTP(3-) <-> diphosphate(3-) + A 3'-phosphopolynucleotide in the intracellular. CTP:RNA cytidylyltransferase (DNA-directed) (EC 2.7.7.48, 2.7.7.6), encoded by XCAW_03586 or XCAW_03616 or XCAW_03617 or XCAW_04087. KEGG R00442.
- CDP + A 3'-phosphopolynucleotide <-> A 3'-phosphopolynucleotide + phosphate in the intracellular. polyribonucleotide:phosphate cytidylyltransferase (EC 2.7.7.8), encoded by XCAW_01494. KEGG R00440.
- diphosphate(3-) + DNA <-> dCTP(3-) + DNA in the intracellular. Deoxycytidine triphosphate:DNA deoxynucleotidyltransferase (DNA-directed) (EC 2.7.7.7), encoded by XCAW_00002 or XCAW_00189 or XCAW_01188 or XCAW_01208 or XCAW_01232 or XCAW_01395 or XCAW_02938 or XCAW_04257. KEGG R00377.
- H(+) + ATP + dCDP <-> dCTP(3-) + ADP in the intracellular. ATP:dCDP phosphotransferase (EC 2.7.4.6), encoded by XCAW_01809. KEGG R02326.
- H(+) + H2O + dCTP(3-) <-> NH4(+) + dUTP(3-) in the intracellular. dCTP aminohydrolase (EC 3.5.4.13, 3.5.4.14), encoded by XCAW_01433. KEGG R02325.
- H2O + dUTP(3-) <-> H(+) + diphosphate(3-) + dUMP in the intracellular. dUTP nucleotidohydrolase (EC 3.6.1.19, 3.6.1.23), encoded by XCAW_00366 or XCAW_04092. KEGG R02100.
- dUDP + ADP <-> dUMP + ATP in the intracellular. ATP:dUMP phosphotransferase (EC 2.7.4.14, 2.7.4.22, 2.7.4.25, 2.7.4.4, 2.7.4.9, 2.7.4.-), encoded by XCAW_00287. KEGG R02098.
- H(+) + dUMP + ADP <-> ATP + 2'-deoxyuridine in the intracellular. ATP:deoxyuridine 5'-phosphotransferase (EC 2.7.1.21, 2.7.1.76), encoded by XCAW_00392. KEGG R02099.
- (6R)-5,10-methylenetetrahydrofolate + dUMP <-> dTMP + dihydrofolate(2-) in the intracellular. 5,10-Methylenetetrahydrofolate:dUMP C-methyltransferase (EC 2.1.1.45), encoded by XCAW_03737. KEGG R02101.
- dTDP + ADP <-> dTMP + ATP in the intracellular. ATP:dTMP phosphotransferase (EC 2.7.4.12, 2.7.4.9), encoded by XCAW_00287. KEGG R02094.
- H2O + dTMP <-> thymidine + phosphate in the intracellular. Thymidylate 5'-phosphohydrolase (EC 3.1.3.35, 3.1.3.5), encoded by XCAW_02345 or XCAW_02729. KEGG R01569.
- H(+) + dTMP + ADP <-> ATP + thymidine in the intracellular. ATP:thymidine 5'-phosphotransferase (EC 2.7.1.21), encoded by XCAW_00392. KEGG R01567.
- diphosphate(3-) + DNA <-> dTTP(3-) + DNA in the intracellular. deoxythymidine triphosphate:DNA deoxynucleotidyltransferase (DNA-directed) (EC 2.7.7.7), encoded by XCAW_00002 or XCAW_00189 or XCAW_01188 or XCAW_01208 or XCAW_01232 or XCAW_01395 or XCAW_02938 or XCAW_04257. KEGG R00378.
- H(+) + dTDP + ATP <-> dTTP(3-) + ADP in the intracellular. ATP:dTDP phosphotransferase (EC 2.7.4.6), encoded by XCAW_01809. KEGG R02093.
- H2O + CTP(3-) <-> H(+) + diphosphate(3-) + CMP in the intracellular. CTP diphosphohydrolase (diphosphate-forming) (EC 3.6.1.-, 3.6.1.19, 3.6.1.8), encoded by XCAW_03351. KEGG R00515.
- H(+) + ATP + dUDP <-> dUTP(3-) + ADP in the intracellular. ATP:dUDP phosphotransferase (EC 2.7.4.6), encoded by XCAW_01809. KEGG R02331.
- H(+) + H2O + CTP(3-) <-> UTP (3-) + NH4(+) in the intracellular. CTP aminohydrolase (EC 3.5.4.13), encoded by XCAW_01433. KEGG R00568.
- 2 H(+) + CTP(3-) + ADP + phosphate <-> UTP (3-) + NH4(+) + ATP in the intracellular. UTP:ammonia ligase (ADP-forming) (EC 6.3.4.2), encoded by XCAW_02354. KEGG R00571.
- H(+) + UDP + ATP <-> UTP (3-) + ADP in the intracellular. ATP:UDP phosphotransferase (EC 2.7.4.6), encoded by XCAW_01809. KEGG R00156.
- 2 H(+) + CTP(3-) + ADP + L-glutamate + phosphate <-> UTP (3-) + H2O + ATP + L-glutamine zwitterion in the intracellular. UTP:L-glutamine amido-ligase (ADP-forming) (EC 6.3.4.2), encoded by XCAW_02354. KEGG R00573.
- H2O + 2 ATP + L-glutamine zwitterion + bicarbonate <-> 2 H(+) + carbamoyl phosphate(2-) + 2 ADP + L-glutamate + phosphate in the intracellular. hydrogen-carbonate:L-glutamine amido-ligase (ADP-forming, carbamate-phosphorylating) (EC 6.3.5.5), encoded by XCAW_02537 or XCAW_02539. KEGG R00575.
- H(+) + N-carbamoyl-L-aspartate(2-) + phosphate <-> carbamoyl phosphate(2-) + L-aspartate(1-) in the intracellular. carbamoyl-phosphate:L-aspartate carbamoyltransferase (EC 2.1.3.2), encoded by XCAW_03194. KEGG R01397.
- orotate + succinate(2-) <-> (S)-dihydroorotate + fumarate(2-) in the intracellular. (S)-dihydroorotate:fumarate oxidoreductase (EC 1.3.98.1), encoded by XCAW_02600. KEGG R01867.
- H2O + (S)-dihydroorotate <-> H(+) + N-carbamoyl-L-aspartate(2-) in the intracellular. (S)-dihydroorotate amidohydrolase (EC 3.5.2.3), encoded by XCAW_02025. KEGG R01993.
- orotate + a quinol <-> a quinone + (S)-dihydroorotate in the intracellular. (S)-dihydroorotate:quinone oxidoreductase (EC 1.3.5.2), encoded by XCAW_02600. KEGG R01868.
- H(+) + NADH(2-) + orotate <-> (S)-dihydroorotate + NAD(+) in the intracellular. (S)-dihydroorotate:NAD+ oxidoreductase (EC 1.3.1.14, 1.3.3.2, 1.3.99.11), encoded by XCAW_02600. KEGG R01869.
- H(+) + CDP + ATP <-> CTP(3-) + ADP in the intracellular. ATP:CDP phosphotransferase (EC 2.7.4.3, 2.7.4.6), encoded by XCAW_01809. KEGG R00570.
- CDP + ADP <-> ATP + CMP in the intracellular. ATP:CMP phosphotransferase (EC 2.7.4.14, 2.7.4.25, 2.7.4.3), encoded by XCAW_01964. KEGG R00512.
- H2O + CMP <-> cytidine + phosphate in the intracellular. Cytidine-5'-monophosphate phosphohydrolase (EC 3.1.3.1, 3.1.3.2, 3.1.3.5), encoded by XCAW_02345 or XCAW_02729. KEGG R00511.
- H(+) + 3-oxopropanoate + NADPH <-> NADP(+) + 3-hydroxypropanoate in the intracellular. 3-hydroxypropionate:NADP+ oxidoreductase (EC 1.1.1.-, 1.1.1.298), encoded by XCAW_00968. KEGG R09289.
- H(+) + thioredoxin disulfide + NADPH <-> thioredoxin + NADP(+) in the intracellular. NADPH:oxidized-thioredoxin oxidoreductase (EC 1.6.4.5, 1.8.1.9), encoded by XCAW_01283 or XCAW_01821. KEGG R02016.
- thioredoxin + UDP <-> thioredoxin disulfide + H2O + dUDP in the intracellular. 2'-Deoxyuridine 5'-diphosphate:oxidized-thioredoxin 2'-oxidoreductase (EC 1.17.4.1), encoded by XCAW_00227 or XCAW_00228. KEGG R02018.
- thioredoxin + CDP <-> thioredoxin disulfide + H2O + dCDP in the intracellular. 2'-Deoxycytidine diphosphate:oxidized-thioredoxin 2'-oxidoreductase (EC 1.17.4.1), encoded by XCAW_00227 or XCAW_00228. KEGG R02024.
- dCDP + ADP <-> dCMP(2-) + ATP in the intracellular. ATP:dCMP phosphotransferase (EC 2.7.4.14, 2.7.4.25, 2.7.4.-), encoded by XCAW_01964. KEGG R01665.
- H2O + dCMP(2-) <-> 2'-deoxycytidine + phosphate in the intracellular. 2'-Deoxycytidine 5'-monophosphate phosphohydrolase (EC 3.1.3.-, 3.1.3.5), encoded by XCAW_02345 or XCAW_02729. KEGG R01664.
- H2O + dCDP <-> H(+) + dCMP(2-) + phosphate in the intracellular. dCDP nucleotidohydrolase (EC 3.6.1.12, 3.6.1.15, 3.6.1.19, 3.6.1.6, 3.6.1.9), encoded by XCAW_01964. KEGG R01667.